Cholesterol metabolism in an organism or community that the file does not name
Subsystem of universal_model (complicatedZ/CGP), a genome-scale metabolic model of an organism or community that the file does not name. It holds 10 reactions and 9 genes.

- Dimethylallyl diphosphate + Isopentenyl diphosphate → Geranyl diphosphate + Diphosphate in the cytosol. Dimethylallyltranstransferase (EC 2.5.1.1), encoded by unknown genes and g.2555.peg.1018 and unknown gene. Rhea 22411; KEGG R01658; MetaNetX MNXR97512.
- Geranyl diphosphate + Isopentenyl diphosphate → Farnesyl diphosphate + Diphosphate in the cytosol. Geranyltranstransferase (EC 2.5.1.10), encoded by unknown genes and g.2555.peg.1018) or g.2555.peg.1018. Rhea 19364; KEGG R02003; MetaNetX MNXR99634.
- Farnesyl diphosphate + Isopentenyl diphosphate → 2-trans,6-trans,10-trans-geranylgeranyl diphosphate(3-) + Diphosphate in the cytosol. Farnesyltranstransferase (EC 2.5.1.29), encoded by g.2555.peg.573. MetaNetX MNXR55435.
- Farnesyl diphosphate + Isopentenyl diphosphate → Diphosphate + trans,trans,cis-Geranylgeranyl diphosphate in the cytosol. Farnesyltranstransferase (Trans, Trans, Cis-Geranylgeranyl Diphosphate-Generating) (EC 2.5.1.-), encoded by g.2555.peg.581. MetaNetX MNXR99666.
- 2 Farnesyl diphosphate → 2 Diphosphate + Dehydrosqualene in the cytosol. farnesyl-diphosphate:farnesyl-diphosphate farnesyltransferase (4,4-diapophytoene forming), encoded by HMPREF0782_RS13275. MetaNetX MNXR67183.
- lanosterol → (S)-2,3-epoxysqualene in the cytosol. (S)-2,3-epoxysqualene synthase (EC 5.4.99.7), encoded by M018_RS0109730. MetaNetX MNXR3256.
- H2O + NAD+ + (S)-2,3-epoxysqualene → H+ + NADH + O2 + squalene in the cytosol. Squalene epoxidase, endoplasmic reticular (nad[c]), reversed (EC 1.14.13.132), no gene assigned. MetaNetX MNXR81083.
- H+ + NADH + O2 + squalene → H2O + NAD+ + (S)-2,3-epoxysqualene in the cytosol. Squalene epoxidase (nad[c]), encoded by WP_004638630.1 or WP_004638474.1 or WP_004638475.1. MetaNetX MNXR4898.
- NADP+ + 2 Diphosphate + squalene → 2 Farnesyl diphosphate + H+ + NADPH in the cytosol. Farnesyl diphosphate synthase (EC 2.5.1.21), no gene assigned. MetaNetX MNXR55919.
- CoA + 2 NADP+ + (R)-mevalonate ⇌ 2 H+ + 2 NADPH + Hydroxymethylglutaryl-CoA in the cytosol. (R)-Mevalonate:NADP+ Oxidoreductase (Coa Acylating) (EC 1.1.1.34), encoded by BN2154_RS06005. MetaNetX MNXR2981.

Genes: g.2555.peg.1018, g.2555.peg.573, g.2555.peg.581, WP_004638630.1, WP_004638474.1, WP_004638475.1, M018_RS0109730, BN2154_RS06005, HMPREF0782_RS13275